One subsystem of Path2Models BMID000000140629, a genome-scale metabolic model of Nitrosomonas sp. (strain Is79A3): 6 reactions and 6 genes.
The model assigns no subsystems; reactions are grouped by the KEGG pathway of their KEGG reaction, so a group may be only a fragment of its pathway. Arrows are two-way because the pipeline did not curate directions.

1. (S)-3-Hydroxybutanoyl-CoA:NAD+ oxidoreductase, EC 1.1.1.157, 1.1.1.211, 1.1.1.35
   H(+) + NADH(2-) + acetoacetyl-CoA(4-) ⇌ (S)-3-hydroxybutanoyl-CoA(4-) + NAD(+)  (intracellular)
   Genes: Nit79A3_2981

2. Butanoyl-CoA:(acceptor) 2,3-oxidoreductase, EC 1.3.1.44, 1.3.8.1, 1.3.99.2
   H(+) + NADH(2-) + crotonoyl-CoA(4-) ⇌ butanoyl-CoA + NAD(+)  (intracellular)
   Genes: Nit79A3_3002

3. Acetyl-CoA:acetyl-CoA C-acetyltransferase, EC 2.3.1.16, 2.3.1.9
   CoA + acetoacetyl-CoA(4-) ⇌ 2 acetyl-CoA(4-)  (intracellular)
   Genes: Nit79A3_0365

4. D-Lysine:2-oxocarboxylate aminotransferase, EC 2.6.1.21
   a 2-oxocarboxylate + D-lysinium(1+) ⇌ a D-amino acid + 6-amino-2-oxohexanoic acid zwitterion  (intracellular)
   Genes: Nit79A3_2238

5. 2-Oxoadipate:lipoamde 2-oxidoreductase(decarboxylating and acceptor-succinylating), EC 1.2.4.2
   2 H(+) + 2-oxoadipate(2-) + Enzyme N6-(lipoyl)lysine ⇌ CO(2) + [Dihydrolipoyllysine-residue succinyltransferase] S-glutaryldihydrolipoyllysine  (intracellular)
   Genes: Nit79A3_0848

6. Glutaryl-CoA:dihydrolipoamide S-succinyltransferase, EC 2.3.1.61
   dihydrolipoylprotein + glutaryl-CoA(5-) ⇌ CoA + [Dihydrolipoyllysine-residue succinyltransferase] S-glutaryldihydrolipoyllysine  (intracellular)
   Genes: Nit79A3_0849

Subsystem: Lysine degradation